One subsystem of P1_F1 (Mvgnu/glyclact), a genome-scale metabolic model of an organism or community that the file does not name: 17 reactions and 21 genes.
The model file names no subsystems; reactions are grouped by the subsystem or pathway that their identifiers have in BiGG, VMH, KEGG or MetaCyc, so a group may be only a fragment of its pathway.

reaction | equation | compartment | EC | gene rule | PMID
Dihydroxy-acid dehydratase (2,3-dihydroxy-3-methylbutanoate) | (R)-2,3-Dihydroxy-3-methylbutanoate → 3-Methyl-2-oxobutanoate + H2O | cytosol | 4.2.1.9 | AFOLCCFP_03750 | -
2-isopropylmalate synthase | 3-Methyl-2-oxobutanoate + Acetyl-CoA + H2O → 3-Carboxy-3-hydroxy-4-methylpentanoate + CoA + H+ | cytosol | 2.3.3.13 | AFOLCCFP_03573 | -
2-isopropylmalate hydratase | 2-Isopropylmaleate + H2O ⇌ 3-Carboxy-3-hydroxy-4-methylpentanoate | cytosol | 4.2.1.33 | AFOLCCFP_04733 or (AFOLCCFP_03872 and AFOLCCFP_04733) | -
Valine transaminase | 2-Oxoglutarate + L-Valine ⇌ 3-Methyl-2-oxobutanoate + L-Glutamate | cytosol | 2.6.1.42, 2.6.1.6 | AFOLCCFP_03749 | -
Valine-pyruvate aminotransferase | 3-Methyl-2-oxobutanoate + L-Alanine ⇌ Pyruvate + L-Valine | cytosol | 2.6.1.66 | AFOLCCFP_03898 or AFOLCCFP_04242 | -
2-aceto-2-hydroxybutanoate synthase | 2-Oxobutanoate + H+ + Pyruvate → (S)-2-Aceto-2-hydroxybutanoate + CO2 | cytosol | 2.2.1.6 | AFOLCCFP_04492 or (AFOLCCFP_03569 and AFOLCCFP_03570) or (AFOLCCFP_03747 and AFOLCCFP_03748) | -
Ketol-acid reductoisomerase (2-Acetolactate) | (S)-2-Aceto-2-hydroxybutanoate + H+ + NADPH ⇌ (R)-2,3-Dihydroxy-3-methylpentanoate + NADP+ | cytosol | 1.1.1.86 | AFOLCCFP_02772 | -
Dihydroxy-acid dehydratase (2,3-dihydroxy-3-methylpentanoate) | (R)-2,3-Dihydroxy-3-methylpentanoate → (S)-3-Methyl-2-oxopentanoate + H2O | cytosol | 4.2.1.9 | AFOLCCFP_03750 | -
Isoleucine transaminase | 2-Oxoglutarate + L-Isoleucine ⇌ (S)-3-Methyl-2-oxopentanoate + L-Glutamate | cytosol | 2.6.1.42 | AFOLCCFP_03749 | -
Leucine transaminase (irreversible) | 4-Methyl-2-oxopentanoate + L-Glutamate → 2-Oxoglutarate + L-Leucine | cytosol | 2.6.1.42, 2.6.1.6, 2.6.1.67 | AFOLCCFP_03387 or AFOLCCFP_03749 | -
Acetolactate synthase | H+ + 2 Pyruvate → (S)-2-Acetolactate + CO2 | cytosol | 2.2.1.6 | AFOLCCFP_03747 or AFOLCCFP_04492 or (AFOLCCFP_03569 and AFOLCCFP_03570) or (AFOLCCFP_03747 and AFOLCCFP_03748) | -
Ketol-acid reductoisomerase (2,3-dihydroxy-3-methylbutanoate) | (R)-2,3-Dihydroxy-3-methylbutanoate + NADP+ ⇌ (S)-2-Acetolactate + H+ + NADPH | cytosol | 1.1.1.383, 1.1.1.86 | AFOLCCFP_02772 | -
3-isopropylmalate dehydrogenase | 3-Carboxy-2-hydroxy-4-methylpentanoate + NAD+ → 3-Carboxy-4-methyl-2-oxopentanoate + H+ + NADH | cytosol | 1.1.1.85 | AFOLCCFP_01400 or AFOLCCFP_04732 | -
2-Oxo-4-methyl-3-carboxypentanoate decarboxylation | 3-Carboxy-4-methyl-2-oxopentanoate + H+ → 4-Methyl-2-oxopentanoate + CO2 | cytosol | 1.1.1.85 | AFOLCCFP_04732 (can also be spontaneous) | -
3-isopropylmalate dehydratase | 3-Carboxy-2-hydroxy-4-methylpentanoate ⇌ 2-Isopropylmaleate + H2O | cytosol | 4.2.1.33 | AFOLCCFP_04733 or (AFOLCCFP_03872 and AFOLCCFP_04733) | -
L-threonine deaminase | L-Threonine → 2-Oxobutanoate + Ammonium | cytosol | 4.3.1.19 | AFOLCCFP_00987 or AFOLCCFP_01022 or AFOLCCFP_01385 or AFOLCCFP_02884 or AFOLCCFP_03751 | -
Isoleucine biosynthesi step i | 2-Oxobutanoate + Hydroxy ethyl Thiamin diphosphate → (S)-2-Aceto-2-hydroxybutanoate + Thiamine diphosphate | cytosol | - | AFOLCCFP_03747 or AFOLCCFP_04492 or (AFOLCCFP_03569 and AFOLCCFP_03570) | -

Subsystem: Valine, leucine, and isoleucine metabolism